One carbon pool by folate - Francisella tularensis subsp. holarctica LVS
KEGG pathway ftl00670
Organism: Francisella tularensis subsp. holarctica LVS (Prokaryotes > Bacteria > other Gammaproteobacteria > Francisella)
Derived from the reference map by orthology, which does not show that the pathway is active here.
Class: Metabolism > Metabolism of cofactors and vitamins

C1-unit interconversion, prokaryotes (module M00140, partly present):
1. Tetrahydrofolate <=> 5,10-Methylenetetrahydrofolate. 5,10-Methylenetetrahydrofolate + Glycine + H2O <=> Tetrahydrofolate + L-Serine (R00945, EC 2.1.2.1). Catalysed by glycine hydroxymethyltransferase: FTL_0703.
2. 5,10-Methylenetetrahydrofolate <=> 5,10-Methenyltetrahydrofolate. 5,10-Methylenetetrahydrofolate + NADP+ <=> 5,10-Methenyltetrahydrofolate + NADPH (R01220, EC 1.5.1.5). Catalysed by methylenetetrahydrofolate dehydrogenase (NADP+) / methenyltetrahydrofolate cyclohydrolase: FTL_0394.
3. 5,10-Methenyltetrahydrofolate <=> 10-Formyltetrahydrofolate. 5,10-Methenyltetrahydrofolate + H2O <=> 10-Formyltetrahydrofolate + H+ (R01655, EC 3.5.4.9). Catalysed by methylenetetrahydrofolate dehydrogenase (NADP+) / methenyltetrahydrofolate cyclohydrolase: FTL_0394.
4. 10-Formyltetrahydrofolate <=> Tetrahydrofolate. Reaction R00943. No gene is listed for this step.

Further reactions:
* Tetrahydrofolate <=> 5,10-Methylenetetrahydrofolate. [Protein]-S8-aminomethyldihydrolipoyllysine + Tetrahydrofolate <=> Dihydrolipoylprotein + 5,10-Methylenetetrahydrofolate + Ammonia (R04125, EC 2.1.2.10). Catalysed by glycine cleavage system T protein (aminomethyltransferase): FTL_0477.
* 5,10-Methylenetetrahydrofolate <=> Dihydrofolate. dUMP + 5,10-Methylenetetrahydrofolate <=> Dihydrofolate + dTMP (R02101, EC 2.1.1.45). Catalysed by thymidylate synthase: FTL_0715.
* Dihydrofolate <=> Tetrahydrofolate. Tetrahydrofolate + NAD+ <=> Dihydrofolate + NADH + H+ (R00936, EC 1.5.1.3). Catalysed by dihydrofolate reductase: FTL_0223.
* Dihydrofolate <=> Tetrahydrofolate. Tetrahydrofolate + NADP+ <=> Dihydrofolate + NADPH + H+ (R00939, EC 1.5.1.3). Catalysed by dihydrofolate reductase: FTL_0223.
* 5,10-Methenyltetrahydrofolate => Folinic acid. Folinic acid <=> 5,10-Methenyltetrahydrofolate + H2O (R02300, EC 2.1.2.10). Catalysed by glycine cleavage system T protein (aminomethyltransferase): FTL_0477.
* Folinic acid => 5,10-Methenyltetrahydrofolate. ATP + Folinic acid + H+ <=> ADP + Orthophosphate + 5,10-Methenyltetrahydrofolate (R02301, EC 6.3.3.2). Catalysed by 5-formyltetrahydrofolate cyclo-ligase: FTL_0724.
* 5,10-Methenyltetrahydrofolate => Tetrahydrofolate. 5'-Phosphoribosylglycinamide + 5,10-Methenyltetrahydrofolate + H2O <=> 5'-Phosphoribosyl-N-formylglycinamide + Tetrahydrofolate (R04326, EC 2.1.2.2). Catalysed by phosphoribosylglycinamide formyltransferase 1: FTL_0397.
* 10-Formyltetrahydrofolate => Tetrahydrofolate. L-Methionyl-tRNA + 10-Formyltetrahydrofolate <=> Tetrahydrofolate + N-Formylmethionyl-tRNA (R03940, EC 2.1.2.9). Catalysed by methionyl-tRNA formyltransferase: FTL_1285.
* 10-Formyltetrahydrofolate <=> Tetrahydrofolate. 10-Formyltetrahydrofolate + 5'-Phosphoribosylglycinamide <=> Tetrahydrofolate + 5'-Phosphoribosyl-N-formylglycinamide (R04325, EC 2.1.2.2). Catalysed by phosphoribosylglycinamide formyltransferase 1: FTL_0397.
* 10-Formyltetrahydrofolate <=> Tetrahydrofolate. 10-Formyltetrahydrofolate + 1-(5'-Phosphoribosyl)-5-amino-4-imidazolecarboxamide <=> Tetrahydrofolate + 1-(5'-Phosphoribosyl)-5-formamido-4-imidazolecarboxamide (R04560, EC 2.1.2.3). Catalysed by phosphoribosylaminoimidazolecarboxamide formyltransferase / IMP cyclohydrolase: FTL_1929.
* Folate => Tetrahydrofolate. Tetrahydrofolate + 2 NAD+ <=> Folate + 2 NADH + 2 H+ (R00937, EC 1.5.1.3). Catalysed by dihydrofolate reductase: FTL_0223.
* Folate => Tetrahydrofolate. Tetrahydrofolate + 2 NADP+ <=> Folate + 2 NADPH + 2 H+ (R00940, EC 1.5.1.3). Catalysed by dihydrofolate reductase: FTL_0223.
* Folate <=> Dihydrofolate. Dihydrofolate + NAD+ <=> Folate + NADH + H+ (R02235, EC 1.5.1.3). Catalysed by dihydrofolate reductase: FTL_0223.
* Folate <=> Dihydrofolate. Dihydrofolate + NADP+ <=> Folate + NADPH + H+ (R02236, EC 1.5.1.3). Catalysed by dihydrofolate reductase: FTL_0223.

Modules complete in this genome:
* Glycine cleavage system (M00621)
